Cardiolipin Biosynthesis CL(a-13:0/16:0/i-18:0/19:0) (SMP0234822)

Organism: Homo sapiens
Category: Metabolite Pathway / Metabolic

Reactions among these elements
1. Dihydroxyacetone phosphate + NADH => Glycerol 3-phosphate + NAD; enzyme: Glycerol-3-phosphate dehydrogenase [NAD(+)], cytoplasmic (GPD1)
2. Anteisotridecanoyl-CoA + Glycerol 3-phosphate => Coenzyme A + LysoPA(a-13:0/0:0); enzyme: Glycerol-3-phosphate acyltransferase (GPAM)

Proteins
Glycerol-3-phosphate dehydrogenase [NAD(+)], cytoplasmic (GPD1, P21695); 1-Acyl-sn-glycerol-3-phosphate acyltransferase epsilon (AGPAT5, Q9NUQ2); Phosphatidate cytidylyltransferase 2 (CDS2, O95674); CDP-diacylglycerol--glycerol-3-phosphate 3-phosphatidyltransferase, mitochondrial (PGS1, Q32NB8); Phosphatidylglycerophosphatase and protein-tyrosine phosphatase 1 (PTPMT1, Q8WUK0); Cardiolipin synthase (CRLS1, Q9UJA2); Glycerol-3-phosphate acyltransferase

Genes in the diagram
GPAM

Metabolites
Anteisotridecanoyl-CoA; Coenzyme A; Cytidine monophosphate; Cytidine triphosphate; Dihydroxyacetone phosphate; Glycerol 3-phosphate; Hydrogen Ion; LysoPA(a-13:0/0:0); NAD; NADH; PG(16:0/16:0); Phosphate; Pyrophosphate; Water

Summary
Cardiolipin (CL) is an important component of the inner mitochondrial membrane where it constitutes about 20% of the total lipid composition. It is essential for the optimal function of numerous enzymes that are involved in mitochondrial energy metabolism (Wikipedia). Cardiolipin biosynthesis occurs mainly in the mitochondria, but there also exists an alternative synthesis route for CDP-diacylglycerol that takes place in the endoplasmic reticulum. This second route may supplement this pathway. All membrane-localized enzymes are coloured dark green in the image. First, dihydroxyacetone phosphate (or glycerone phosphate) from glycolysis is used by the cytosolic enzyme glycerol-3-phosphate dehydrogenase [NAD(+)] to synthesize sn-glycerol 3-phosphate. Second, the mitochondrial outer membrane enzyme glycerol-3-phosphate acyltransferase esterifies an acyl-group to the sn-1 position of sn-glycerol 3-phosphate to form 1-acyl-sn-glycerol 3-phosphate (lysophosphatidic acid or LPA). Third, the enzyme 1-acyl-sn-glycerol-3-phosphate acyltransferase converts LPA into phosphatidic acid (PA or 1,2-diacyl-sn-glycerol 3-phosphate) by esterifying an acyl-group to the sn-2 position of the glycerol backbone. PA is then transferred to the inner mitochondrial membrane to continue cardiolipin synthesis. Fourth, magnesium-dependent phosphatidate cytidylyltransferase catalyzes the conversion of PA into CDP-diacylglycerol. Fifth, CDP-diacylglycerol--glycerol-3-phosphate 3-phosphatidyltransferase synthesizes phosphatidylglycerophosphate (PGP). Sixth, phosphatidylglycerophosphatase and protein-tyrosine phosphatase dephosphorylates PGP to form phosphatidylglycerol (PG). Last, cardiolipin synthase catalyzes the synthesis of cardiolipin by transferring a phosphatidyl group from a second CDP-diacylglycerol to PG. It requires a divalent metal cation cofactor.

References
PMID 16678169, PMID 21173190, PMID 22409430, PMID 18238778, PMID 16460752, PMID 24549054, PMID 7772607, PMID 14702039, PMID 17974005